Results_151012_glucose_0.25_iMM904_NADcorrected_1127_FTHFLm (tlawrence3/Tasmanian-Devil): Sphingolipid metabolism
Organism: Saccharomyces cerevisiae S288C
12 reactions and 2 genes.
The model file names no subsystems; reactions are grouped by the subsystem or pathway that their identifiers have in BiGG, VMH, KEGG or MetaCyc, so a group may be only a fragment of its pathway.

1. Inositol phosphorylceramide  ceramide 1  24C  phospholipase C (R_IPC124PLC_SC)
   H2O + 0.01 Inositol phosphorylceramide ceramide 1 24C yeast specific → Ceramide 1 Sphinganinen C240 + H + 1D myo Inositol 1 phosphate  (cytosol)
   Genes: ISC1 [YER019W]

2. Inositol phosphorylceramide synthase  ceramide 1  24C   yeast specific (R_IPCS124_SC)
   Ceramide 1 Sphinganinen C240 + 0.01 phosphatidyl 1D myo inositol yeast specific → 0.01 1 2 Diacylglycerol yeast specific + 0.01 Inositol phosphorylceramide ceramide 1 24C yeast specific  (cytosol)
   Genes: AUR1 [YKL004W]

3. Inositol phosphorylceramide  ceramide 1  26C  phospholipase C (R_IPC126PLC_SC)
   H2O + 0.01 Inositol phosphorylceramide ceramide 1 26C yeast specific → Ceramide 1 Sphinganinen C260 + H + 1D myo Inositol 1 phosphate  (cytosol)
   Genes: ISC1 [YER019W]

4. Inositol phosphorylceramide synthase  ceramide 1  26C   yeast specific (R_IPCS126_SC)
   Ceramide 1 Sphinganinen C260 + 0.01 phosphatidyl 1D myo inositol yeast specific → 0.01 1 2 Diacylglycerol yeast specific + 0.01 Inositol phosphorylceramide ceramide 1 26C yeast specific  (cytosol)
   Genes: AUR1 [YKL004W]

5. Inositol phosphorylceramide  ceramide 2  24C  phospholipase C (R_IPC224PLC_SC)
   H2O + 0.01 Inositol phosphorylceramide ceramide 2 24C yeast specific → Ceramide 2 Phytosphingosinen C240 + H + 1D myo Inositol 1 phosphate  (cytosol)
   Genes: ISC1 [YER019W]

6. Inositol phosphorylceramide synthase  ceramide 2  24C   yeast specific (R_IPCS224_SC)
   Ceramide 2 Phytosphingosinen C240 + 0.01 phosphatidyl 1D myo inositol yeast specific → 0.01 1 2 Diacylglycerol yeast specific + 0.01 Inositol phosphorylceramide ceramide 2 24C yeast specific  (cytosol)
   Genes: AUR1 [YKL004W]

7. Inositol phosphorylceramide  ceramide 2  26C  phospholipase C (R_IPC226PLC_SC)
   H2O + 0.01 Inositol phosphorylceramide ceramide 2 26C yeast specific → Ceramide 2 Phytosphingosinen C260 + H + 1D myo Inositol 1 phosphate  (cytosol)
   Genes: ISC1 [YER019W]

8. Inositol phosphoryceramide synthase  ceramide 2  26C   yeast specific (R_IPCS226_SC)
   Ceramide 2 Phytosphingosinen C260 + 0.01 phosphatidyl 1D myo inositol yeast specific → 0.01 1 2 Diacylglycerol yeast specific + 0.01 Inositol phosphorylceramide ceramide 2 26C yeast specific  (cytosol)
   Genes: AUR1 [YKL004W]

9. Inositol phosphorylceramide  ceramide 3  24C  phospholipase C (R_IPC324PLC_SC)
   H2O + 0.01 Inositol phosphorylceramide ceramide 3 24C yeast specific → Ceramide 3 Phytosphingosinen C240OH + H + 1D myo Inositol 1 phosphate  (cytosol)
   Genes: ISC1 [YER019W]

10. Inositol phosphorylceramide synthase  ceramide 3  24C   yeast specific (R_IPCS324_SC)
   Ceramide 3 Phytosphingosinen C240OH + 0.01 phosphatidyl 1D myo inositol yeast specific → 0.01 1 2 Diacylglycerol yeast specific + 0.01 Inositol phosphorylceramide ceramide 3 24C yeast specific  (cytosol)
   Genes: AUR1 [YKL004W]

11. Inositol phosphorylceramide  ceramide 3  26C  phospholipase C (R_IPC326PLC_SC)
   H2O + 0.01 Inositol phosphorylceramide ceramide 3 26C yeast specific → Ceramide 3 Phytosphingosinen C260OH + H + 1D myo Inositol 1 phosphate  (cytosol)
   Genes: ISC1 [YER019W]

12. Inositol phosphorylceramide synthase  ceramide 3  26C   yeast specific (R_IPCS326_SC)
   Ceramide 3 Phytosphingosinen C260OH + 0.01 phosphatidyl 1D myo inositol yeast specific → 0.01 1 2 Diacylglycerol yeast specific + 0.01 Inositol phosphorylceramide ceramide 3 26C yeast specific  (cytosol)
   Genes: AUR1 [YKL004W]

Genes: ISC1, AUR1